ecoli_ed1a (areias03/areias03.github.io): Glutamate metabolism
Organism: an organism or community that the file does not name
7 reactions and 12 genes.
The model file names no subsystems; reactions are grouped by the subsystem or pathway that their identifiers have in BiGG, VMH, KEGG or MetaCyc, so a group may be only a fragment of its pathway.

1. Glutaminase, EC 1.4.1.13, 1.4.7.1, 3.5.1.2, 3.5.1.38, 4.3.3.6, 6.3.4.2, 6.3.5.2, 6.3.5.4, 6.3.5.5
   L-Glutamine + H2O -> L-Glutamate + Ammonium  (periplasm)
   Genes: WP_000394107.1

2. Glutamine synthetase, EC 6.3.1.2
   ATP + L-Glutamate + Ammonium -> ADP + L-Glutamine + H+ + Phosphate  (cytosol)
   Genes: WP_001271715.1

3. Glutaminase, EC 1.4.1.13, 1.4.7.1, 3.5.1.2, 3.5.1.38, 4.3.3.6, 6.3.4.2, 6.3.5.2, 6.3.5.4, 6.3.5.5
   L-Glutamine + H2O -> L-Glutamate + Ammonium  (cytosol)
   Genes: WP_000855011.1 or WP_000883042.1

4. Glutamate Decarboxylase, EC 4.1.1.15
   L-Glutamate + H+ -> 4-Aminobutanoate + CO2  (cytosol)
   Genes: WP_000358860.1 or WP_000372268.1

5. Glutamate dehydrogenase  NAD, EC 1.4.1.2, 1.4.1.3, 1.4.1.4
   L-Glutamate + H2O + Nicotinamide adenine dinucleotide <-> 2-Oxoglutarate + H+ + Nicotinamide adenine dinucleotide - reduced + Ammonium  (cytosol)
   Genes: WP_000373044.1

6. Glutamate dehydrogenase (NADP), EC 1.4.1.13, 1.4.1.3, 1.4.1.4
   L-Glutamate + H2O + Nicotinamide adenine dinucleotide phosphate <-> 2-Oxoglutarate + H+ + Nicotinamide adenine dinucleotide phosphate - reduced + Ammonium  (cytosol)
   Genes: WP_000373044.1 or (WP_000081653.1 and WP_032146585.1)

7. Glutamate synthase (NADPH), EC 1.4.1.13
   2-Oxoglutarate + L-Glutamine + H+ + Nicotinamide adenine dinucleotide phosphate - reduced -> 2 L-Glutamate + Nicotinamide adenine dinucleotide phosphate  (cytosol)
   Genes: WP_000502349.1 or WP_001078900.1 or WP_001553395.1 or (WP_000081653.1 and WP_032146585.1)

Genes: WP_001271715.1, WP_000358860.1, WP_000372268.1, WP_000373044.1, WP_000081653.1, WP_032146585.1, WP_000855011.1, WP_000883042.1, WP_000394107.1, WP_000502349.1, WP_001078900.1, WP_001553395.1